One subsystem of AGORA2 Staphylococcus aureus M0351, a genome-scale metabolic model of Staphylococcus aureus M0351, version 2.01: 9 reactions and 14 genes.

- 2 Acetyl-CoA <=> Acetoacetyl-CoA + Coenzyme A in the cytosol. Acetyl Coenzyme A C-Acetyltransferase (EC 2.3.1.9), encoded by (UGW_RS05115 or UGW_RS05715 or UGW_RS06860) or (UGW_RS05715 or UGW_RS06860).
- chorismate + L-glutamine => anthranilate + L-glutamate + proton + Pyruvate in the cytosol. anthranilate synthase (EC 4.1.3.27), encoded by 1158524.3.1312_1.peg or 1158524.3.1313_2.peg.
- anthranilate + 5-Phospho-alpha-D-ribose 1-diphosphate => Diphosphate + N-(5-Phospho-D-ribosyl)anthranilate in the cytosol. anthranilate phosphoribosyltransferase (EC 2.4.2.18), encoded by 1158524.3.1314_5.peg.
- N-(5-Phospho-D-ribosyl)anthranilate <=> 1-(2-Carboxyphenylamino)-1-deoxy-D-ribulose 5-phosphate in the cytosol. phosphoribosylanthranilate isomerase (EC 5.3.1.24), encoded by 1158524.3.1316_6.peg.
- 1-(2-Carboxyphenylamino)-1-deoxy-D-ribulose 5-phosphate + proton => C-(3-Indolyl)-glycerol 3-phosphate + Carbon dioxide + Water in the cytosol. indole-3-glycerol-phosphate synthase (EC 4.1.1.48), encoded by 1158524.3.1315_9.peg.
- C-(3-Indolyl)-glycerol 3-phosphate + L-serine => Glyceraldehyde 3-phosphate + Water + L-tryptophan in the cytosol. tryptophan synthase (indoleglycerol phosphate) (EC 4.2.1.20), encoded by 1158524.3.1317_11.peg or 1158524.3.1318_10.peg.
- C-(3-Indolyl)-glycerol 3-phosphate <=> Glyceraldehyde 3-phosphate + Indole in the cytosol. (1S,2R)-1-C-(indol-3-yl)glycerol 3-phosphate (EC 4.2.1.20), encoded by UGW_RS10685 and UGW_RS10680.
- Indole + L-serine => Water + L-tryptophan in the cytosol. tryptophan synthase (indole) (EC 4.2.1.122, 4.2.1.20), encoded by UGW_RS10685 and UGW_RS10680.
- chorismate + Ammonium => anthranilate + Water + proton + Pyruvate in the cytosol. anthranilate synthase 2 (EC 4.1.3.27), encoded by UGW_RS10660 and UGW_RS10655.

Subsystem: Tryptophan metabolism